One subsystem of C_symbiosum (DriesClose/Validation-PaRMMoSaHN), a genome-scale metabolic model of an organism or community that the file does not name: 39 reactions and 13 genes.

reaction | equation | compartment | EC | gene rule | PMID
2-phospho-D-glycerate hydro-lyase (phosphoenolpyruvate-forming) | 2-Phospho-D-glycerate ⇌ H2O + Phosphoenolpyruvate | cytosol | 4.2.1.11 | NOEMGP_00515 | -
ATP:pyruvate 2-O-phosphotransferase | H+ + ADP + Phosphoenolpyruvate → Pyruvate + ATP | cytosol | 2.7.1.40 | NOEMGP_21165 | -
ATP:pyruvate,water phosphotransferase | H2O + Pyruvate + ATP → Phosphate + 3 H+ + AMP + Phosphoenolpyruvate | cytosol | 2.7.9.2 | - | -
GTP:pyruvate 2-O-phosphotransferase | H+ + Phosphoenolpyruvate + GDP → Pyruvate + GTP | cytosol | 2.7.1.40 | NOEMGP_21165 | -
CTP:pyruvate 2-O-phosphotransferase | H+ + Phosphoenolpyruvate + CDP → Pyruvate + CTP | cytosol | 2.7.1.40 | NOEMGP_21165 | -
CTP:D-fructose-6-phosphate 1-phosphotransferase | CTP + D-fructose-6-phosphate → H+ + CDP + D-fructose-1,6-bisphosphate | cytosol | 2.7.1.11 | NOEMGP_12630 or NOEMGP_18635 | -
D-Fructose-1,6-bisphosphate 1-phosphohydrolase | H2O + D-fructose-1,6-bisphosphate → Phosphate + D-fructose-6-phosphate | cytosol | 3.1.3.11 | NOEMGP_01475 or NOEMGP_08360 | -
ATP:D-fructose-6-phosphate 1-phosphotransferase | ATP + D-fructose-6-phosphate → H+ + ADP + D-fructose-1,6-bisphosphate | cytosol | 2.7.1.11 | NOEMGP_12630 or NOEMGP_18635 | -
D-fructose-1,6-bisphosphate D-glyceraldehyde-3-phosphate-lyase (glycerone-phosphate-forming) | D-fructose-1,6-bisphosphate ⇌ Glycerone-phosphate + Glyceraldehyde3-phosphate | cytosol | 4.1.2.13, 4.1.2.7 | NOEMGP_08645 or NOEMGP_14735 | -
D-glyceraldehyde-3-phosphate aldose-ketose-isomerase | Glyceraldehyde3-phosphate ⇌ Glycerone-phosphate | cytosol | 5.3.1.1 | NOEMGP_21560 | -
Sedoheptulose 1,7-bisphosphate D-glyceraldehyde-3-phosphate-lyase | Sedoheptulose 1,7-bisphosphate ⇌ Glycerone-phosphate + D-Erythrose4-phosphate | cytosol | 4.1.2.13, 4.1.2.7 | NOEMGP_08645 or NOEMGP_14735 | -
D-Fructose 1-phosphate D-glyceraldehyde-3-phosphate-lyase | D-fructose-1-phosphate ⇌ Glycerone-phosphate + D-Glyceraldehyde | cytosol | 4.1.2.13, 4.1.2.7 | NOEMGP_08645 or NOEMGP_14735 | -
beta-D-fructose-1,6-bisphosphate D-glyceraldehyde-3-phosphate-lyase (glycerone-phosphate-forming) | 1,6-di-O-phosphonato-beta-D-fructofuranose ⇌ Glycerone-phosphate + Glyceraldehyde3-phosphate | cytosol | 4.1.2.13, 4.1.2.7 | NOEMGP_08645 or NOEMGP_14735 | -
D-Glyceraldehyde-3-phosphate:NAD+ oxidoreductase(phosphorylating) | Phosphate + NAD + Glyceraldehyde3-phosphate ⇌ H+ + NADH + 1,3-Bisphospho-D-glycerate | cytosol | 1.2.1.12 | NOEMGP_21550 | -
ATP:3-phospho-D-glycerate 1-phosphotransferase | 3-Phosphoglycerate + ATP ⇌ ADP + 1,3-Bisphospho-D-glycerate | cytosol | 2.7.2.3 | NOEMGP_21555 | -
UTP:D-fructose-6-phosphate 1-phosphotransferase | UTP + D-fructose-6-phosphate → H+ + UDP + D-fructose-1,6-bisphosphate | cytosol | 2.7.1.11 | NOEMGP_12630 or NOEMGP_18635 | -
ITP:D-fructose-6-phosphate 1-phosphotransferase | ITP + D-fructose-6-phosphate → H+ + IDP + D-fructose-1,6-bisphosphate | cytosol | 2.7.1.11 | NOEMGP_12630 or NOEMGP_18635 | -
ITP:pyruvate 2-O-phosphotransferase | H+ + Phosphoenolpyruvate + IDP → Pyruvate + ITP | cytosol | 2.7.1.40 | NOEMGP_21165 | -
ITP:Sedoheptulose 7-phosphate 1-phosphotransferase | ITP + Sedoheptulose7-phosphate → H+ + IDP + Sedoheptulose 1,7-bisphosphate | cytosol | 2.7.1.11 | NOEMGP_12630 or NOEMGP_18635 | -
ITP:D-Tagatose 6-phosphate 1-phosphotransferase | ITP + D-Tagatose 6-phosphate → H+ + IDP + D-Tagatose 1,6-biphosphate | cytosol | 2.7.1.11 | NOEMGP_12630 or NOEMGP_18635 | -
ITP:D-fructose-6-phosphate 1-phosphotransferase | ITP + 6-O-phosphonato-beta-D-fructofuranose → H+ + IDP + 1,6-di-O-phosphonato-beta-D-fructofuranose | cytosol | 2.7.1.11 | NOEMGP_12630 or NOEMGP_18635 | -
beta-D-Fructose 1,6-bisphosphate 1-phosphohydrolase | H2O + 1,6-di-O-phosphonato-beta-D-fructofuranose → Phosphate + 6-O-phosphonato-beta-D-fructofuranose | cytosol | 3.1.3.11 | NOEMGP_01475 or NOEMGP_08360 | -
CTP:D-fructose-6-phosphate 1-phosphotransferase | CTP + 6-O-phosphonato-beta-D-fructofuranose → H+ + CDP + 1,6-di-O-phosphonato-beta-D-fructofuranose | cytosol | 2.7.1.11 | NOEMGP_12630 or NOEMGP_18635 | -
Fructose-bisphosphatase | H2O + 1,6-di-O-phosphonato-beta-D-fructofuranose → Phosphate + D-fructose-6-phosphate | cytosol | 3.1.3.11 | NOEMGP_01475 or NOEMGP_08360 | -
UTP:D-fructose-6-phosphate 1-phosphotransferase | UTP + 6-O-phosphonato-beta-D-fructofuranose → H+ + UDP + 1,6-di-O-phosphonato-beta-D-fructofuranose | cytosol | 2.7.1.11 | NOEMGP_12630 or NOEMGP_18635 | -
ATP:D-fructose-6-phosphate 1-phosphotransferase | ATP + 6-O-phosphonato-beta-D-fructofuranose → H+ + ADP + 1,6-di-O-phosphonato-beta-D-fructofuranose | cytosol | 2.7.1.11 | NOEMGP_12630 or NOEMGP_18635 | -
CTP:Sedoheptulose 7-phosphate 1-phosphotransferase | CTP + Sedoheptulose7-phosphate → H+ + CDP + Sedoheptulose 1,7-bisphosphate | cytosol | 2.7.1.11 | NOEMGP_12630 or NOEMGP_18635 | -
CTP:D-Tagatose 6-phosphate 1-phosphotransferase | CTP + D-Tagatose 6-phosphate → H+ + CDP + D-Tagatose 1,6-biphosphate | cytosol | 2.7.1.11 | NOEMGP_12630 or NOEMGP_18635 | -
UTP:pyruvate 2-O-phosphotransferase | H+ + UDP + Phosphoenolpyruvate → Pyruvate + UTP | cytosol | 2.7.1.40 | NOEMGP_21165 | -
UTP:Sedoheptulose 7-phosphate 1-phosphotransferase | UTP + Sedoheptulose7-phosphate → H+ + UDP + Sedoheptulose 1,7-bisphosphate | cytosol | 2.7.1.11 | NOEMGP_12630 or NOEMGP_18635 | -
UTP:D-Tagatose 6-phosphate 1-phosphotransferase | UTP + D-Tagatose 6-phosphate → H+ + UDP + D-Tagatose 1,6-biphosphate | cytosol | 2.7.1.11 | NOEMGP_12630 or NOEMGP_18635 | -
dATP:pyruvate 2-O-phosphotransferase | H+ + Phosphoenolpyruvate + dADP → Pyruvate + dATP | cytosol | 2.7.1.40 | NOEMGP_21165 | -
dGTP:pyruvate 2-O-phosphotransferase | H+ + Phosphoenolpyruvate + dGDP → Pyruvate + dGTP | cytosol | 2.7.1.40 | NOEMGP_21165 | -
NTP:pyruvate O2-phosphotransferase | H+ + Phosphoenolpyruvate + NDP → Pyruvate + NTP | cytosol | 2.7.1.40 | NOEMGP_21165 | -
2,3-bisphospho-D-glycerate 2-phosphohydrolase | H2O + DPG → Phosphate + 2 H+ + 3-Phosphoglycerate | cytosol | 5.4.2.11, 3.1.3.13 | - | -
2-Phospho-D-glycerate 2,3-phosphomutase | 2-Phospho-D-glycerate ⇌ 3-Phosphoglycerate | cytosol | 5.4.2.12 | NOEMGP_21575 | -
ATP:Sedoheptulose 7-phosphate 1-phosphotransferase | ATP + Sedoheptulose7-phosphate → H+ + ADP + Sedoheptulose 1,7-bisphosphate | cytosol | 2.7.1.11 | NOEMGP_12630 or NOEMGP_18635 | -
ATP:D-tagatose-6-phosphate 1-phosphotransferase | ATP + D-Tagatose 6-phosphate → H+ + ADP + D-Tagatose 1,6-biphosphate | cytosol | 2.7.1.11 | NOEMGP_07300 or NOEMGP_12630 or NOEMGP_18635 | -
3-Phospho-D-erythronate hydro-lyase | 3-Phospho-D-erythronate ⇌ H2O + Phosphoenol-4-deoxy-3-tetrulosonate | cytosol | 4.2.1.11 | NOEMGP_00515 | -

Genes: NOEMGP_21165, NOEMGP_00515, NOEMGP_12630, NOEMGP_18635, NOEMGP_01475, NOEMGP_08360, NOEMGP_21560, NOEMGP_21550, NOEMGP_08645, NOEMGP_14735, NOEMGP_21555, NOEMGP_21575, NOEMGP_07300

Subsystem: glycolysis II (from fructose 6-phosphate)